Glutathione metabolism rn01100 Metabolic pathways in an organism or community that the file does not name
Subsystem of model_with_databases_subs (diCenzo-Lab/011_2023_Soybean_FBA), a genome-scale metabolic model of an organism or community that the file does not name. It holds 6 reactions and 14 genes.

1. Leave R GLUTATHIONE-REDUCT-NADPH-RXN c (Leave_MNXR100098_c)
   Leave_NADPH + Leave_OXIDIZED-GLUTATHIONE + Leave_PROTON -> 2 Leave_GLUTATHIONE + Leave_NADP  (cytosol)
   Genes: Leave_GN7V-65802 or Leave_GN7V-67290 or Leave_GN7V-43768 or Leave_GN7V-49552 or Leave_GN7V-51135 or Leave_GN7V-58185 or Leave_GN7V-60196

2. Leave R GLUTATHIONE-REDUCT-NADPH-RXN p (Leave_MNXR100098_p)
   Leave_NADPH + Leave_OXIDIZED-GLUTATHIONE + Leave_PROTON -> 2 Leave_GLUTATHIONE + Leave_NADP  (compartment p)
   Genes: Leave_GN7V-65802 or Leave_GN7V-67290 or Leave_GN7V-43768 or Leave_GN7V-49552 or Leave_GN7V-51135 or Leave_GN7V-58185 or Leave_GN7V-60196

3. Leave R GLUTATHIONE-REDUCT-NADPH-RXN x (Leave_MNXR100098_x)
   Leave_NADPH + Leave_OXIDIZED-GLUTATHIONE + Leave_PROTON -> 2 Leave_GLUTATHIONE + Leave_NADP  (compartment x)
   Genes: Leave_GN7V-65802 or Leave_GN7V-67290 or Leave_GN7V-43768 or Leave_GN7V-49552 or Leave_GN7V-51135 or Leave_GN7V-58185 or Leave_GN7V-60196

4. Root R GLUTATHIONE-REDUCT-NADPH-RXN c (Root_MNXR100098_c)
   Root_NADPH + Root_OXIDIZED-GLUTATHIONE + Root_PROTON -> 2 Root_GLUTATHIONE + Root_NADP  (cytosol)
   Genes: Root_GN7V-65802 or Root_GN7V-67290 or Root_GN7V-43768 or Root_GN7V-49552 or Root_GN7V-51135 or Root_GN7V-58185 or Root_GN7V-60196

5. Root R GLUTATHIONE-REDUCT-NADPH-RXN p (Root_MNXR100098_p)
   Root_NADPH + Root_OXIDIZED-GLUTATHIONE + Root_PROTON -> 2 Root_GLUTATHIONE + Root_NADP  (compartment p)
   Genes: Root_GN7V-65802 or Root_GN7V-67290 or Root_GN7V-43768 or Root_GN7V-49552 or Root_GN7V-51135 or Root_GN7V-58185 or Root_GN7V-60196

6. Root R GLUTATHIONE-REDUCT-NADPH-RXN x (Root_MNXR100098_x)
   Root_NADPH + Root_OXIDIZED-GLUTATHIONE + Root_PROTON -> 2 Root_GLUTATHIONE + Root_NADP  (compartment x)
   Genes: Root_GN7V-65802 or Root_GN7V-67290 or Root_GN7V-43768 or Root_GN7V-49552 or Root_GN7V-51135 or Root_GN7V-58185 or Root_GN7V-60196